One subsystem of Path2Models BMID000000141819, a genome-scale metabolic model of Clostridium botulinum (strain Kyoto / Type A2): 6 reactions.
The model assigns no subsystems; reactions are grouped by the KEGG pathway of their KEGG reaction, so a group may be only a fragment of its pathway. Arrows are two-way because the pipeline did not curate directions.

reaction | equation | compartment | EC | gene rule | PMID
4,5:9,10-diseco-3-hydroxy-5,9,17-trioxoandrosta-1(10),2-diene-4-oate hydrolase ( (2Z,4Z)-2-hydroxyhexa-2,4-dienoate-forming) | H2O + 3-Hydroxy-5,9,17-trioxo-4,5:9,10-disecoandrosta-1(10),2-dien-4-oate <=> H(+) + 2-Hydroxy-cis-hex-2,4-dienoate + 9,17-dioxo-1,2,3,4,10,19-hexanorandrostan-5-oate | intracellular | 3.7.1.17 | - | -
3,4-Dihydroxy-9,10-secoandrosta-1,3,5(10)-triene-9,17-dione:oxygen 4,5-oxidoreductase (decyclizing) | H(+) + 3-Hydroxy-5,9,17-trioxo-4,5:9,10-disecoandrosta-1(10),2-dien-4-oate <=> 3,4-dihydroxy-9,10-secoandrosta-1,3,5(10)-triene-9,17-dione + dioxygen | intracellular | 1.13.11.25 | - | -
3-hydroxy-9,10-secoandrosta-1,3,5(10)-triene-9,17-dione,FMNH2:oxygen oxidoreductase | H(+) + H2O + 3,4-dihydroxy-9,10-secoandrosta-1,3,5(10)-triene-9,17-dione + flavin mononucleotide <=> FMNH2 + dioxygen + 3-hydroxy-9,10-secoandrosta-1,3,5(10)-triene-9,17-dione | intracellular | 1.14.14.12 | - | -
R09885 | 3-hydroxy-9,10-secoandrosta-1,3,5(10)-triene-9,17-dione <=> 9alpha-hydroxyandrosta-1,4-diene-3,17-dione | intracellular | - | - | -
androsta-1,4-diene-3,17-dione,NADH:oxygen oxidoreductase (9alpha-hydroxylating) | H2O + 9alpha-hydroxyandrosta-1,4-diene-3,17-dione + NAD(+) <=> H(+) + NADH(2-) + androsta-1,4-diene-3,17-dione + dioxygen | intracellular | 1.14.13.142 | - | -
androstenedione:acceptor Delta1-oxidoreductase | androstenedione + an oxidized electron acceptor <=> AH2 + androsta-1,4-diene-3,17-dione | intracellular | 1.3.99.4 | - | -

Subsystem: Steroid degradation